# Cardiolipin Biosynthesis CL(i-14:0/15:0/a-17:0/i-24:0) (SMP0233140)

Organism: Homo sapiens
Category: Metabolite Pathway / Metabolic

## Description
Cardiolipin (CL) is an important component of the inner mitochondrial membrane where it constitutes about 20% of the total lipid composition. It is essential for the optimal function of numerous enzymes that are involved in mitochondrial energy metabolism (Wikipedia). Cardiolipin biosynthesis occurs mainly in the mitochondria, but there also exists an alternative synthesis route for CDP-diacylglycerol that takes place in the endoplasmic reticulum. This second route may supplement this pathway. All membrane-localized enzymes are coloured dark green in the image. First, dihydroxyacetone phosphate (or glycerone phosphate) from glycolysis is used by the cytosolic enzyme glycerol-3-phosphate dehydrogenase [NAD(+)] to synthesize sn-glycerol 3-phosphate. Second, the mitochondrial outer membrane enzyme glycerol-3-phosphate acyltransferase esterifies an acyl-group to the sn-1 position of sn-glycerol 3-phosphate to form 1-acyl-sn-glycerol 3-phosphate (lysophosphatidic acid or LPA). Third, the enzyme 1-acyl-sn-glycerol-3-phosphate acyltransferase converts LPA into phosphatidic acid (PA or 1,2-diacyl-sn-glycerol 3-phosphate) by esterifying an acyl-group to the sn-2 position of the glycerol backbone. PA is then transferred to the inner mitochondrial membrane to continue cardiolipin synthesis. Fourth, magnesium-dependent phosphatidate cytidylyltransferase catalyzes the conversion of PA into CDP-diacylglycerol. Fifth, CDP-diacylglycerol--glycerol-3-phosphate 3-phosphatidyltransferase synthesizes phosphatidylglycerophosphate (PGP). Sixth, phosphatidylglycerophosphatase and protein-tyrosine phosphatase dephosphorylates PGP to form phosphatidylglycerol (PG). Last, cardiolipin synthase catalyzes the synthesis of cardiolipin by transferring a phosphatidyl group from a second CDP-diacylglycerol to PG. It requires a divalent metal cation cofactor.

## Reactions among these elements
1. Dihydroxyacetone phosphate + NADH => Glycerol 3-phosphate + NAD; enzyme: Glycerol-3-phosphate dehydrogenase [NAD(+)], cytoplasmic (GPD1)
2. Isotetradecanoyl-CoA + Glycerol 3-phosphate => Coenzyme A + LysoPA(i-14:0/0:0); enzyme: Glycerol-3-phosphate acyltransferase (GPAM)

## Proteins
Glycerol-3-phosphate dehydrogenase [NAD(+)], cytoplasmic (GPD1, P21695); 1-Acyl-sn-glycerol-3-phosphate acyltransferase epsilon (AGPAT5, Q9NUQ2); Phosphatidate cytidylyltransferase 2 (CDS2, O95674); CDP-diacylglycerol--glycerol-3-phosphate 3-phosphatidyltransferase, mitochondrial (PGS1, Q32NB8); Phosphatidylglycerophosphatase and protein-tyrosine phosphatase 1 (PTPMT1, Q8WUK0); Cardiolipin synthase (CRLS1, Q9UJA2); Glycerol-3-phosphate acyltransferase

## Genes in the diagram
GPAM

## Metabolites
CDP-DG(a-17:0/i-24:0); Coenzyme A; Cytidine monophosphate; Cytidine triphosphate; Dihydroxyacetone phosphate; Glycerol 3-phosphate; Hydrogen Ion; Isotetradecanoyl-CoA; LysoPA(i-14:0/0:0); NAD; NADH; Pentadecanoyl-CoA; PG(16:0/16:0); Phosphate; Pyrophosphate; Water

## References
PMID 16678169, PMID 21173190, PMID 22409430, PMID 18238778, PMID 16460752, PMID 24549054, PMID 7772607, PMID 14702039, PMID 17974005